Toluene degradation in Edwardsiella ictaluri (strain 93-146)
Subsystem of Path2Models BMID000000140238, a genome-scale metabolic model of Edwardsiella ictaluri (strain 93-146). It holds 2 reactions and 2 genes.
The model assigns no subsystems; reactions are grouped by the KEGG pathway of their KEGG reaction, so a group may be only a fragment of its pathway. Arrows are two-way because the pipeline did not curate directions.

1. Toluene,NADPH:oxogen oxidoreductase (3-hydroxylating) (MNXR15357_i), EC 1.14.13.-
   H2O + 3-phenylphenol + NADP(+) <=> H(+) + dioxygen + NADPH + toluene  (intracellular)
   Genes: NT01EI_2860

2. R09226 (MNXR18706_i), EC 3.1.1.-, 3.1.1.24
   H2O + 4-methyl-3-oxoadipate-enol-lactone <=> H(+) + 4-methyl-3-oxoadipate  (intracellular)
   Genes: MetaCyc_GCMY_1853_MONOMER

Genes: NT01EI_2860, MetaCyc_GCMY_1853_MONOMER